Drug metabolism in Escherichia coli KTE129
Subsystem of AGORA2 Escherichia coli KTE129, a genome-scale metabolic model of Escherichia coli KTE129, version 2.01. It holds 182 reactions and 4 genes.

reaction | equation | compartment | EC | gene rule | PMID
1-hydroxy S-ibuprofen beta-glucuronidase | 1-hydroxy S-ibuprofen-glucuronide + H2O -> 1-hydroxy S-ibuprofen + D-glucuronate + H+ | cytosol | - | 1169384.3.1728_56.peg | -
1-OH-midazolam-glucuronide beta-glucuronidase | 1-OH-midazolam-glucuronide + H2O -> 1-OH-midazolam + D-glucuronate | cytosol | - | 1169384.3.1728_56.peg | -
2-hydroxy-atorvastatin-acyl-glucuronide beta-glucuronidase | 2-hydroxy-atorvastatin-acyl-glucuronide + H2O -> 2-hydroxy-atorvastatin-acid / ortho-hydroxy-atorvastatin acid + D-glucuronate + H+ | cytosol | - | 1169384.3.1728_56.peg | -
2-hydroxy-atorvastatin-lactone-glucuronide beta-glucuronidase | 2-hydroxy-atorvastatin-lactone-glucuronide + H2O -> 2-hydroxy-atorvastatin-lactone / ortho-hydroxy-atorvastatin lactone + D-glucuronate | cytosol | - | 1169384.3.1728_56.peg | -
2-hydroxy-S-ibuprofen beta-glucuronidase | 2-hydroxy S-ibuprofen-glucuronide + H2O -> 2-hydroxy-S-ibuprofen + D-glucuronate + H+ | cytosol | - | 1169384.3.1728_56.peg | -
2-Hydroxy Carbamazepine Glucuronide beta-glucuronidase | 2-Hydroxy Carbamazepine Glucuronide + H2O -> 2-Hydroxycarbamazepine + D-glucuronate | cytosol | - | 1169384.3.1728_56.peg | -
2-Hydroxymetronidazole Glucuronide beta-glucuronidase | 2-Hydroxymetronidazole Glucuronide + H2O -> 2-Hydroxymetronidazole + D-glucuronate | cytosol | - | 1169384.3.1728_56.peg | -
3-hydroxy S-ibuprofen beta-glucuronidase | 3-hydroxy S-ibuprofen-glucuronide + H2O -> 3-hydroxy S-ibuprofen + D-glucuronate + H+ | cytosol | - | 1169384.3.1728_56.peg | -
3-Hydroxy Carbamazepine Glucuronide beta-glucuronidase | 3-Hydroxy Carbamazepine Glucuronide + H2O -> 3-Hydroxycarbamazepine + D-glucuronate | cytosol | - | 1169384.3.1728_56.peg | -
3-Hydroxydesloratadine Glucuronide beta-glucuronidase | 3-Hydroxydesloratadine Glucuronide + H2O -> 3-Hydroxydesloratadine + D-glucuronate | cytosol | - | 1169384.3.1728_56.peg | -
3-Hydroxy N-Desethylamiodarone Glucuronide (3-Hydroxy_MDEA_Glc) (M15) beta-glucuronidase | 3-Hydroxy N-Desethylamiodarone Glucuronide (3-Hydroxy_MDEA_Glc) (M15) + H2O -> 3-Hydroxy N-Desethylamiodarone (3-Hydroxy_MDEA) (M8) + D-glucuronate | cytosol | - | 1169384.3.1728_56.peg | -
3-Hydroxymorphinan O-Glucuronide beta-glucuronidase | 3-Hydroxymorphinan O-Glucuronide + H2O -> 3-Hydroxymorphinan + D-glucuronate | cytosol | - | 1169384.3.1728_56.peg | -
4-Dehydroxytempol 1-O-Glucuronide beta-glucuronidase | 4-Dehydroxytempol 1-O-Glucuronide + H2O -> 4-Dehydroxytempol + D-glucuronate + H+ | cytosol | - | 1169384.3.1728_56.peg | -
4-OH-midazolam-glucuronide beta-glucuronidase | 4-OH-midazolam-glucuronide + H2O -> 4-OH-midazolam + D-glucuronate | cytosol | - | 1169384.3.1728_56.peg | -
4-Hydroxydiclofenac Glucuronide beta-glucuronidase | 4-Hydroxydiclofenac Glucuronide + H2O -> 4-Hydroxydiclofenac + D-glucuronate + H+ | cytosol | - | 1169384.3.1728_56.peg | -
4-Hydroxybenzyl Ketoprofen Glucuronide beta-glucuronidase | 4-Hydroxybenzyl Ketoprofen Glucuronide + H2O -> 4-Hydroxybenzyl Ketoprofen + D-glucuronate + H+ | cytosol | - | 1169384.3.1728_56.peg | -
4-Hydroxy Levamisole Glucuronide beta-glucuronidase | 4-Hydroxy Levamisole Glucuronide + H2O -> 4-Hydroxy Levamisole (M1) + D-glucuronate | cytosol | - | 1169384.3.1728_56.peg | -
4-Hydroxymethamphetamine Glucuronide beta-glucuronidase | 4-Hydroxymethamphetamine Glucuronide + H2O -> 4-Hydroxymethamphetamine + D-glucuronate + H+ | cytosol | - | 1169384.3.1728_56.peg | -
4-Hydroxypropranolol Glucuronide beta-glucuronidase | 4-Hydroxypropranolol Glucuronide + H2O -> 4-Hydroxypropanolol + D-glucuronate | cytosol | - | 1169384.3.1728_56.peg | -
4-Hydroxy Triazolam Glucuronide beta-glucuronidase | 4-Hydroxy Triazolam Glucuronide + H2O -> 4-Hydroxytriazolam + D-glucuronate | cytosol | - | 1169384.3.1728_56.peg | -
4-Hydroxyvoriconazole Glucuronide beta-glucuronidase | 4-Hydroxyvoriconazole Glucuronide + H2O -> 4-Hydroxyvoriconazole + D-glucuronate + H+ | cytosol | - | 1169384.3.1728_56.peg | -
Dihydrouracil Dehydrogenase (NADP) (5,6-dihydro-fluorouracil) | 5,6-Dihydro-5-fluorouracil + NADP+ <-> 5-Fluorouracil + H+ + NADPH | cytosol | - | 1169384.3.2334_36.peg | -
5-hydroxy-fluvastatin-glucuronide beta-glucuronidase | 5-hydroxy-fluvastatin-glucuronide + H2O -> 5-hydroxy-fluvastatin + D-glucuronate | cytosol | - | 1169384.3.1728_56.peg | -
5-Hydroxy-Sulfapyridine-O-Glucuronide beta-glucuronidase | 5-Hydroxy-Sulfapyridine-O-Glucuronide + H2O -> 5-Hydroxy-Sulfapyridine + D-glucuronate + H+ | cytosol | - | 1169384.3.1728_56.peg | -
6-beta-OH-gliclazide-glucuronide beta-glucuronidase | 6-beta-OH-gliclazide-glucuronide + H2O -> 6-beta-OH-gliclazide + D-glucuronate | cytosol | - | 1169384.3.1728_56.peg | -
6-hydroxy-fluvastatin-glucuronide beta-glucuronidase | 6-hydroxy-fluvastatin-glucuronide + H2O -> 6-hydroxy-fluvastatin + D-glucuronate | cytosol | - | 1169384.3.1728_56.peg | -
7-beta-OH-gliclazide beta-glucuronidase | 7-beta-OH-gliclazide-glucuronide + H2O -> 7-beta-OH-gliclazide + D-glucuronate | cytosol | - | 1169384.3.1728_56.peg | -
7-hydroxy-Efavirenz Glucuronide beta-glucuronidase | 7-hydroxy-Efavirenz Glucuronide + H2O -> 7-hydroxy-Efavirenz + D-glucuronate + H+ | cytosol | - | 1169384.3.1728_56.peg | -
8 14-Dihydroxyefavirenz Glucuronide beta-glucuronidase | 8,14-Dihydroxyefavirenz Glucuronide + H2O -> 8,14-Dihydroxyefavirenz + D-glucuronate + H+ | cytosol | - | 1169384.3.1728_56.peg | -
8-hydroxy-Efavirenz Glucuronide beta-glucuronidase | 8-hydroxy-Efavirenz Glucuronide + H2O -> 8-hydroxy-Efavirenz + D-glucuronate + H+ | cytosol | - | 1169384.3.1728_56.peg | -
5-aminosalicylic acid acetylation | 5-Aminosalicylic Acid (Mesalamine) + Acetyl-CoA -> N-Acetyl-5-Aminosalicylic Acid + CoA | cytosol | - | 1169384.3.1570_48.peg | -
Acetaminophen glucuronide beta-glucuronidase | Acetaminophen glucuronide + H2O -> acetaminophen/ paracetamol + D-glucuronate | cytosol | - | 1169384.3.1728_56.peg | -
Acetaminophen Glucuronide beta-glucuronidase | Acetaminophen Glucuronide + H2O -> acetaminophen/ paracetamol + D-glucuronate | cytosol | - | 1169384.3.1728_56.peg | -
Acetyl 4-Aminobenzoylglycine Glucuronide beta-glucuronidase | Acetyl 4-Aminobenzoylglycine Glucuronide + H2O -> Acetyl 4-Aminobenzoylglycine + D-glucuronate | cytosol | - | 1169384.3.1728_56.peg | -
Glycerone Phosphate Phosphohydrolase (Fostamatinib), periplasmatic | O2 [periplasm] + R788 (Fostamatinib) [periplasm] -> CO2 [periplasm] + H+ [cytosol] + phosphate [cytosol] + R406 [periplasm] | several | - | - | -
4-Hydroxyalprazolam Glucuronide beta-glucuronidase | 4-Hydroxyalprazolam Glucuronide + H2O -> 4-Hydroxyalprazolam + D-glucuronate | cytosol | - | 1169384.3.1728_56.peg | -
Alpha-Hydroxyalprazolam Glucuronide beta-glucuronidase | Alpha-Hydroxyalprazolam Glucuronide + H2O -> Alpha-Hydroxyalprazolam + D-glucuronate | cytosol | - | 1169384.3.1728_56.peg | -
Desmethylalfentanil Glucuronide (AM14 Glucuronide) beta-glucuronidase | Desmethylalfentanil Glucuronide (AM14 Glucuronide) + H2O -> Desmethylalfentanil (AM14) + D-glucuronate + H+ | cytosol | - | 1169384.3.1728_56.peg | -
AM1c-glucuronide (cyclosporine) beta-glucuronidase | AM1c-glucuronide (cyclosporine) + H2O -> AM1c (cyclosporine) + D-glucuronate | cytosol | - | 1169384.3.1728_56.peg | -
N-(4-Hydroxyphenyl)Propanamide Glucuronide (AM5 Glucuronide) beta-glucuronidase | N-(4-Hydroxyphenyl)Propanamide Glucuronide (AM5 Glucuronide) + H2O -> N-(4-Hydroxyphenyl)Propanamide (AM5) + D-glucuronate + H+ | cytosol | - | 1169384.3.1728_56.peg | -
Desmethylnoralfentanil Glucuronide (AM6 Glucuronide) beta-glucuronidase | Desmethylnoralfentanil Glucuronide (AM6 Glucuronide) + H2O -> Desmethylnoralfentanil (AM6) + D-glucuronate + H+ | cytosol | - | 1169384.3.1728_56.peg | -
Carboxylamiodarone Glucuronide (M19) beta-glucuronidase | Carboxylamiodarone Glucuronide (M19) + H2O -> Carboxylamiodarone (M12) + D-glucuronate + H+ | cytosol | - | 1169384.3.1728_56.peg | -
Amiodarone Glucuronide (M16) beta-glucuronidase | Amiodarone Glucuronide (M16) + H2O -> Amiodarone + D-glucuronate + H+ | cytosol | - | 1169384.3.1728_56.peg | -
Amantadine M6 Glucuronide beta-glucuronidase | Amantadine M6 Glucuronide + H2O -> Oxidation Product Of M3 M6 + D-glucuronate | cytosol | - | 1169384.3.1728_56.peg | -
4-Aminobenzoylglycine Glucuronide beta-glucuronidase | 4-Aminobenzoylglycine Glucuronide + H2O -> 4-Aminobenzoylglycine + D-glucuronate | cytosol | - | 1169384.3.1728_56.peg | -
atorvastatin-acyl-glucuronide / G2 beta-glucuronidase | atorvastatin-acyl-glucuronide / G2 -> atorvastatin-lactone + D-glucuronate | cytosol | - | 1169384.3.1728_56.peg | -
atorvastatin-ether-glucuronide -G1 beta-glucuronidase | atorvastatin-ether-glucuronide -G1 + 2 H2O -> atorvastatin-acid + 2 D-glucuronate | cytosol | - | 1169384.3.1728_56.peg | -
atorvastatin-lactone-ether-glucuronide / G3 beta-glucuronidase | atorvastatin-lactone-ether-glucuronide / G3 + H2O -> atorvastatin-lactone + D-glucuronate | cytosol | - | 1169384.3.1728_56.peg | -
Bis-(P-Hydroxy-Phenyl)-Pyridyl-2-Methane Glucuronide beta-glucuronidase | Bis-(P-Hydroxy-Phenyl)-Pyridyl-2-Methane Glucuronide + H2O -> (Bis-(P-Hydroxyphenyl)-Pyridyl-2-Methane + D-glucuronate + H+ | cytosol | - | 1169384.3.1728_56.peg | -
BILR M10 beta-glucuronidase | BILR M10 + H2O -> BILR 355 + D-glucuronate + H+ | cytosol | - | 1169384.3.1728_56.peg | -
BILR M12 beta-glucuronidase | BILR M12 + H2O -> BILR M7 + D-glucuronate + H+ | cytosol | - | 1169384.3.1728_56.peg | -
BILR M15 beta-glucuronidase | BILR M15 + H2O -> BILR M14 + D-glucuronate + H+ | cytosol | - | 1169384.3.1728_56.peg | -
BILR M16 beta-glucuronidase | BILR M16 + H2O -> BILR 355 + D-glucuronate + H+ | cytosol | - | 1169384.3.1728_56.peg | -
Bosentan Glucuronide beta-glucuronidase | Bosentan Glucuronide + H2O -> Bosentan + D-glucuronate + H+ | cytosol | - | 1169384.3.1728_56.peg | -
Benzoic Acid Glucuronide beta-glucuronidase | Benzoic Acid Glucuronide + H2O -> benzoate + D-glucuronate + H+ | cytosol | - | 1169384.3.1728_56.peg | -
S-carboxy ibuprofen beta-glucuronidase | S-carboxy ibuprofen glucuronide + H2O -> S-carboxy ibuprofen + D-glucuronate + H+ | cytosol | - | 1169384.3.1728_56.peg | -
Carbamazepine Glucuronide beta-glucuronidase | Carbamazepine Glucuronide + H2O -> Carbamazepine + D-glucuronate | cytosol | - | 1169384.3.1728_56.peg | -
Cytochrome Cbb3 oxidase (Ubiquinol), periplasmatic | 4 H+ [cytosol] + 0.5 O2 [cytosol] + Ubiquinol-8 [cytosol] -> H2O [cytosol] + 4 H+ [periplasm] + Ubiquinone-8 [cytosol] | several | - | - | -
CD6168 Glucuronide beta-glucuronidase | CD6168 Glucuronide + H2O -> CD6168 + D-glucuronate + 2 H+ | cytosol | - | 1169384.3.1728_56.peg | -
Chloramphenicol 3-Glucuronide beta-glucuronidase | Chloramphenicol 3-Glucuronide + H2O -> Chloramphenicol + D-glucuronate | cytosol | - | 1169384.3.1728_56.peg | -
Carboxycelecoxib Glucuronide beta-glucuronidase | Carboxycelecoxib Glucuronide + H2O -> Carboxycelecoxib + D-glucuronate + H+ | cytosol | - | 1169384.3.1728_56.peg | -
Celecoxib Glucuronide beta-glucuronidase | Celecoxib Glucuronide + H2O -> Celecoxib + D-glucuronate | cytosol | - | 1169384.3.1728_56.peg | -
Clopidogrel Acyl-Beta-D-Glucuronide beta-glucuronidase | Clopidogrel Acyl-Beta-D-Glucuronide + H2O -> Clopidogrel Carboxylic Acid + D-glucuronate | cytosol | - | 1169384.3.1728_56.peg | -
cerivastatin-M1-glucuronide beta-glucuronidase | cerivastatin-M1-glucuronide + H2O -> cerivastatin-M1 + D-glucuronate | cytosol | - | 1169384.3.1728_56.peg | -
cerivastatin-M23-glucuronide beta-glucuronidase | cerivastatin-M23-glucuronide + H2O -> cerivastatin-M23 + D-glucuronate | cytosol | - | 1169384.3.1728_56.peg | -
Deaminated Amiodarone Glucuronide (M14) beta-glucuronidase | Deaminated Amiodarone Glucuronide (M14) + H2O -> Deaminated Amiodarone (M5) + D-glucuronate | cytosol | - | 1169384.3.1728_56.peg | -
Diclofenac Acyl Glucuronide beta-glucuronidase | Diclofenac Acyl Glucuronide + H2O -> Diclofenac + D-glucuronate + H+ | cytosol | - | 1169384.3.1728_56.peg | -
Di-N-Desethylamiodarone Glucuronide Conjugate (DDEA_Glc) beta-glucuronidase | Di-N-Desethylamiodarone Glucuronide Conjugate (DDEA_Glc) + H2O -> Di-N-Desethylamiodarone (DDEA) + D-glucuronate | cytosol | - | 1169384.3.1728_56.peg | -
Desmethylastemozole Glucuronide beta-glucuronidase | Desmethylastemozole Glucuronide + H2O -> Desmethylastemizole + D-glucuronate | cytosol | - | 1169384.3.1728_56.peg | -
Digoxin 16-Glucuronide beta-glucuronidase | Digoxin 16-Glucuronide + H2O -> Digoxin + D-glucuronate + H+ | cytosol | - | 1169384.3.1728_56.peg | -
Deleobuvir Glucuronide beta-glucuronidase | Deleobuvir Glucuronide + H2O -> Deleobuvir + D-glucuronate + 2 H+ | cytosol | - | 1169384.3.1728_56.peg | -
Donepezil Metabolite M11 beta-glucuronidase | Donepezil Metabolite M11 + H2O -> 6-O-Desmethyldonepezil + D-glucuronate | cytosol | - | 1169384.3.1728_56.peg | -
Donepezil Metabolite M12 beta-glucuronidase | Donepezil Metabolite M12 + H2O -> 5-O-Desmethyl Donepezil + D-glucuronate | cytosol | - | 1169384.3.1728_56.peg | -
Donepezil Metabolite M13 beta-glucuronidase | Donepezil Metabolite M13 + H2O -> Donepezil Metabolite M9 + D-glucuronate | cytosol | - | 1169384.3.1728_56.peg | -
Donepezil Metabolite M14 beta-glucuronidase | Donepezil Metabolite M14 + H2O -> Donepezil Metabolite M9 + D-glucuronate | cytosol | - | 1169384.3.1728_56.peg | -
Etravarine Dihydroxylated Glucuronide beta-glucuronidase | Etravarine Dihydroxylated Glucuronide + H2O -> Etravarine Dihydroxylated (M4, M5, M6) + D-glucuronate + H+ | cytosol | - | 1169384.3.1728_56.peg | -
Dihydroxyvoriconazole Glucuronide beta-glucuronidase | Dihydroxyvoriconazole Glucuronide + H2O -> Dihydroxyvoriconazole + D-glucuronate + H+ | cytosol | - | 1169384.3.1728_56.peg | -
Dextrorphan O-Glucuronide beta-glucuronidase | Dextrorphan O-Glucuronide + H2O -> Dextrorphan + D-glucuronate + H+ | cytosol | - | 1169384.3.1728_56.peg | -
Efavirenz Glucuronide beta-glucuronidase | Efavirenz Glucuronide + H2O -> Efavirenz + D-glucuronate + H+ | cytosol | - | 1169384.3.1728_56.peg | -
Eltrombopag Glucuronide (M2) beta-glucuronidase | Eltrombopag Glucuronide (M2) + H2O -> Eltrombopag + D-glucuronate + H+ | cytosol | - | 1169384.3.1728_56.peg | -
Eltrombopag M4 (Glucuronide Conjugate) beta-glucuronidase | Eltrombopag M4 (Glucuronide Conjugate) + H2O -> D-glucuronate + H+ + Sb_Y (Intermediate Of M4) | cytosol | - | 1169384.3.1728_56.peg | -
Estradiol-17-glucuronide beta-glucuronidase | 17beta-estradiol 3-glucosiduronic acid + H2O -> Estradiol c + D-glucuronate + H+ | cytosol | - | 1169384.3.1728_56.peg | -
Estriol-16-glucuronide beta-glucuronidase | 16-Glucuronide-estriol + H2O -> Estriol c + D-glucuronate + H+ | cytosol | - | 1169384.3.1728_56.peg | -
Estrone-3-glucuronide beta-glucuronidase | estrone 3-glucosiduronic acid + H2O -> Estrone cytosol + D-glucuronate + H+ | cytosol | - | 1169384.3.1728_56.peg | -
Ezetimibe Glucuronide beta-glucuronidase | Ezetimibe Glucuronide + H2O -> Ezetimibe + D-glucuronate | cytosol | - | 1169384.3.1728_56.peg | -
Cytosine Deaminase (5-Fluorocytosine) | 5-Fluorocytosine + H2O + H+ -> 5-Fluorouracil + Ammonium | cytosol | - | 1169384.3.283.peg | -
Cytosine Deaminase (5-Fluorocytosine), periplasmatic | 5-Fluorocytosine + H2O + H+ -> 5-Fluorouracil + Ammonium | periplasm | - | - | -
fluvstatin-glucuronide beta-glucuronidase | fluvstatin-glucuronide + H2O -> fluvastatin + D-glucuronate | cytosol | - | 1169384.3.1728_56.peg | -
des-isopropyl-dihydro-fluvastatin-tetranor-glucuronide beta-glucuronidase | des-isopropyl-dihydro-fluvastatin-tetranor-glucuronide + H2O -> des-isopropyl-dihydro-fluvastatin-tetranor + D-glucuronate | cytosol | - | 1169384.3.1728_56.peg | -
Galantamine Glucuronide beta-glucuronidase | Galantamine Glucuronide + H2O -> D-glucuronate + Galantamine | cytosol | - | 1169384.3.1728_56.peg | -
Gemfibrozil 1-O-Beta-Glucuronide beta-glucuronidase | Gemfibrozil 1-O-Beta-Glucuronide + H2O -> D-glucuronate + Gemfibrozil + H+ | cytosol | - | 1169384.3.1728_56.peg | -
M3 Glucuronide beta-glucuronidase | M3 Glucuronide + H2O -> D-glucuronate + Gemfibrozil M3 (Benzoic Acid Metabolite) + H+ | cytosol | - | 1169384.3.1728_56.peg | -
M2 Glucuronide beta-glucuronidase | M2 Glucuronide + H2O -> D-glucuronate + Gemfibrozil M2 (Benzyl Alcohol Metabolite) + H+ | cytosol | - | 1169384.3.1728_56.peg | -
M1 Glucuronide beta-glucuronidase | M1 Glucuronide + H2O -> D-glucuronate + Gemfibrozil M1 (4-Ring Hydroxylated Metabolite) + H+ | cytosol | - | 1169384.3.1728_56.peg | -
glucuronide-thiomethyl-acetaminophen conjugate beta-glucuronidase | glucuronide-thiomethyl-acetaminophen conjugate + H2O -> D-glucuronate + thiomethyl-conjugate-acetaminophen | cytosol | - | 1169384.3.1728_56.peg | -
H+/K+ Gastric/Non-Gastric P-ATPase And ABC ATPase, periplasmatic | ATP [cytosol] + H2O [cytosol] + potassium [periplasm] -> ADP [cytosol] + H+ [periplasm] + potassium [cytosol] + phosphate [cytosol] | several | 3.6.3.10, 3.6.3.12 | - | -
Hesperetin 3 7-Diglucuronide beta-glucuronidase | H2O + Hesperetin 3,7-Diglucuronide -> D-glucuronate + Hesperetin 7-O-Glucuronide (Aglycone Of Hesperidin) | cytosol | - | 1169384.3.1728_56.peg | -
Hesperetin 7-O-Glucuronide (Aglycone Of Hesperidin) beta-glucuronidase | H2O + Hesperetin 7-O-Glucuronide (Aglycone Of Hesperidin) -> D-glucuronate + Hesperetin | cytosol | - | 1169384.3.1728_56.peg | -
Hesperetin 3 7-Diglucuronide beta-glucuronidase | H2O + Hesperetin 3,7-Diglucuronide -> D-glucuronate + Hesperetin 3-O-Glucuronide (Aglycone Of Hesperidin) | cytosol | - | 1169384.3.1728_56.peg | -
Hesperetin 3-O-Glucuronide (Aglycone Of Hesperidin) beta-glucuronidase | H2O + Hesperetin 3-O-Glucuronide (Aglycone Of Hesperidin) -> D-glucuronate + Hesperetin | cytosol | - | 1169384.3.1728_56.peg | -
Hesperetin 3-O-Glucuronide 7-Sulfate beta-glucuronidase | H2O + Hesperetin 3-O-Glucuronide 7-Sulfate -> D-glucuronate + H+ + Hesperetin 7-O-Sulfate | cytosol | - | 1169384.3.1728_56.peg | -
Hesperetin 7-O-Glucuronide 3-Sulfate beta-glucuronidase | H2O + Hesperetin 7-O-Glucuronide 3-Sulfate -> D-glucuronate + H+ + Hesperetin 3-O-Sulfate | cytosol | - | 1169384.3.1728_56.peg | -
ibuprofen acyl glucuronide beta-glucuronidase | H2O + ibuprofen acyl glucuronide -> D-glucuronate + H+ + ibuprofen-S | cytosol | - | 1169384.3.1728_56.peg | -
Indomethacin Glucuronide beta-glucuronidase | H2O + Indomethacin Glucuronide -> D-glucuronate + H+ + Indomethacin | cytosol | - | 1169384.3.1728_56.peg | -
Indanyl Glucuronide M1 beta-glucuronidase | H2O + Indanyl Glucuronide M1 -> D-glucuronate + H+ + Indinavir | cytosol | - | 1169384.3.1728_56.peg | -
5-aminosalicylic acid acetylation | Acetyl-CoA + Isoniazid <-> N-Acetylisoniazid + CoA | cytosol | - | 1169384.3.1570_48.peg | -
Isosorbide 5-Mononitrate 2-Beta-D-Glucuronide beta-glucuronidase | H2O + Isosorbide 5-Mononitrate 2-Beta-D-Glucuronide -> D-glucuronate + Isosorbide 5-Mononitrate | cytosol | - | 1169384.3.1728_56.peg | -
Ketoprofen Glucuronide beta-glucuronidase | H2O + Ketoprofen Glucuronide -> D-glucuronate + H+ + Ketoprofen (2-(3-Benzoylphenyl)Propionic Acid) | cytosol | - | 1169384.3.1728_56.peg | -
Losartan-N1-glucuronide beta-glucuronidase | H2O + Losartan-N1-glucuronide -> D-glucuronate + H+ + Losartan | cytosol | - | 1169384.3.1728_56.peg | -
Losartan-M4 (glucuronide derivative) beta-glucuronidase | H2O + Losartan-M4 (glucuronide derivative) -> D-glucuronate + H+ + Losartan-E3174/ losartan-M6 | cytosol | - | 1169384.3.1728_56.peg | -
Losartan-N2-glucuronide / Losartan-M7 beta-glucuronidase | H2O + Losartan-N2-glucuronide / Losartan-M7 -> D-glucuronate + H+ + Losartan | cytosol | - | 1169384.3.1728_56.peg | -
Midazolam-glucuronide beta-glucuronidase | H2O + Midazolam-Glucuronide -> D-glucuronate + H+ + Midazolam | cytosol | - | 1169384.3.1728_56.peg | -
Midazolam Glucuronide beta-glucuronidase | H2O + Midazolam Glucuronide -> D-glucuronate + Midazolam | cytosol | - | 1169384.3.1728_56.peg | -
Misonidazole Glucuronide beta-glucuronidase | H2O + Misonidazole Glucuronide -> D-glucuronate + Misonidazole | cytosol | - | 1169384.3.1728_56.peg | -
Morphine 3-Glucuronide beta-glucuronidase | H2O + Morphine 3-Glucuronide -> D-glucuronate + H+ + Morphine | cytosol | - | 1169384.3.1728_56.peg | -
Morphine 6-Glucuronide beta-glucuronidase | H2O + Morphine 6-Glucuronide -> D-glucuronate + H+ + Morphine | cytosol | - | 1169384.3.1728_56.peg | -
Metronidazole Beta-D-Glucuronide beta-glucuronidase | H2O + Metronidazole Beta-D-Glucuronide -> D-glucuronate + Metronidazole | cytosol | - | 1169384.3.1728_56.peg | -
Nisoldipine (M5) Glucuronide beta-glucuronidase | H2O + Nisoldipine (M5) Glucuronide -> D-glucuronate + H+ + Nisoldipine (M5) | cytosol | - | 1169384.3.1728_56.peg | -
Norverapamil Glucuronide beta-glucuronidase | H2O + H+ + Norverapamil Glucuronide -> D-glucuronate + Norverapamil | cytosol | - | 1169384.3.1728_56.peg | -
beta-glucuronidase reaction product export Norverapamil, periplasmatic | Norverapamil [cytosol] -> Norverapamil [periplasm] | several | - | - | -
N-Hydroxylated Phenacetin Glucuronide beta-glucuronidase | N-Hydroxylated Phenacetin Glucuronide + H2O -> N-Hydroxylated Phenacetin + D-glucuronate | cytosol | - | 1169384.3.1728_56.peg | -
O-Desmethylepigalantamine Glucuronide beta-glucuronidase | H2O + O-Desmethylepigalantamine Glucuronide -> D-glucuronate + O-Desmethylepigalantamine | cytosol | - | 1169384.3.1728_56.peg | -
O-Desmethylgalantamine Glucuronide beta-glucuronidase | H2O + O-Desmethylgalantamine Glucuronide -> D-glucuronate + O-Desmethylgalantamine | cytosol | - | 1169384.3.1728_56.peg | -
Etravarine Monohydroxylated Glucuronide (M7) beta-glucuronidase | H2O + Etravarine Monohydroxylated Glucuronide (M7) -> D-glucuronate + H+ + Etravarine Monohydroxylated (M1, M2, M3) | cytosol | - | 1169384.3.1728_56.peg | -
Phenobarbital O-Glucuronide beta-glucuronidase | H2O + Phenobarbital O-Glucuronide -> D-glucuronate + P-Hydroxyphenobarbital | cytosol | - | 1169384.3.1728_56.peg | -
3-(3-Hydroxyphenyl)Propionate Glucuronide beta-glucuronidase | H2O + 3-(3-Hydroxyphenyl)Propionate Glucuronide -> D-glucuronate + p-hydroxyphenylpropionic acid | cytosol | - | 1169384.3.1728_56.peg | -
Phenacetin Glucuronide beta-glucuronidase | H2O + Phenacetin Glucuronide -> N-Hydroxylated Phenacetin + D-glucuronate | cytosol | - | 1169384.3.1728_56.peg | -
Probenecid Acyl Beta-D-Glucuronide beta-glucuronidase | H2O + Probenecid Acyl Beta-D-Glucuronide -> D-glucuronate + H+ + Probenecid | cytosol | - | 1169384.3.1728_56.peg | -
Prontosil Glucuronide beta-glucuronidase | H2O + Prontosil Glucuronide -> D-glucuronate + Prontosil | cytosol | - | 1169384.3.1728_56.peg | -
Propranolol Glucuronide beta-glucuronidase | H2O + Propranolol Glucuronide -> D-glucuronate + Propranolol | cytosol | - | 1169384.3.1728_56.peg | -
Paroxetine Mii Glucuronide beta-glucuronidase | H2O + Paroxetine Mii Glucuronide -> D-glucuronate + H+ + Paroxetine Mii | cytosol | - | 1169384.3.1728_56.peg | -
Paroxetine Mi Glucuronide beta-glucuronidase | H2O + Paroxetine Mi Glucuronide -> D-glucuronate + H+ + Paroxetine Mi | cytosol | - | 1169384.3.1728_56.peg | -
pitavastatin-glucuronide beta-glucuronidase | 2 H2O + pitavastatin-glucuronide -> 2 D-glucuronate + 2 H+ + pitavastatin | cytosol | - | 1169384.3.1728_56.peg | -
pravastatin glucuronide beta-glucuronidase | H2O + pravastatin glucuronide -> D-glucuronate + pravastatin | cytosol | - | 1169384.3.1728_56.peg | -
Lactam N-Glucuronide Of R406 beta-glucuronidase | H2O + Lactam N-Glucuronide Of R406 -> D-glucuronate + H+ + R406 | cytosol | - | 1169384.3.1728_56.peg | -
Glucuronide R529 beta-glucuronidase | H2O + Glucuronide R529 -> D-glucuronate + H+ + R529 | cytosol | - | 1169384.3.1728_56.peg | -
Regorafenib-glucuronide beta-glucuronidase | H2O + regorafenib-N-ß-glucuronide -> D-glucuronate + H+ + Regorafenib | cytosol | - | 1169384.3.1728_56.peg | -
Repaglinide Acyl-Beta-D-Glucuronide beta-glucuronidase | H2O + Repaglinide Acyl-Beta-D-Glucuronide -> D-glucuronate + H+ + Repaglinide | cytosol | - | 1169384.3.1728_56.peg | -
SKF 104557 Carbamyl Glucuronide beta-glucuronidase | H2O + SKF 104557 Carbamyl Glucuronide -> CO2 + D-glucuronate + H+ + SKF 104557 (N-Despropyl Ropinirole) | cytosol | - | 1169384.3.1728_56.peg | -
SKF 96990 Glucuronide beta-glucuronidase | H2O + SKF 96990 Glucuronide -> D-glucuronate + SKF 96990 | cytosol | - | 1169384.3.1728_56.peg | -
SKF 89124 Glucuronide beta-glucuronidase | H2O + SKF 89124 Glucuronide -> D-glucuronate + Hydroxy Ropinirole | cytosol | - | 1169384.3.1728_56.peg | -
rosuvastatin-glucuronide beta-glucuronidase | 2 H2O + rosuvastatin-glucuronide -> 2 D-glucuronate + 2 H+ + rosuvastatin | cytosol | - | 1169384.3.1728_56.peg | -
R-6-Hydroxywarfarin Glucuronate beta-glucuronidase | R-6-Hydroxywarfarin Glucuronate + H2O -> R-6-Hydroxywarfarin + D-glucuronate + 2 H+ | cytosol | - | 1169384.3.1728_56.peg | -
R-7-Hydroxy Warfarin Glucuronate beta-glucuronidase | R-7-Hydroxy Warfarin Glucuronate + H2O -> R-7-Hydroxywarfarin + D-glucuronate + 2 H+ | cytosol | - | 1169384.3.1728_56.peg | -
R-8-Hydroxywarfarin Glucuronate beta-glucuronidase | R-8-Hydroxywarfarin Glucuronate + H2O -> R-8-Hydroxywarfarin + D-glucuronate + 2 H+ | cytosol | - | 1169384.3.1728_56.peg | -
SCH 488128 beta-glucuronidase | H2O + SCH 488128 -> Ezetimibe + D-glucuronate | cytosol | - | 1169384.3.1728_56.peg | -
SCH 57871 Glucuronide beta-glucuronidase | H2O + SCH 57871 Glucuronide -> D-glucuronate + SCH 57871 | cytosol | - | 1169384.3.1728_56.peg | -
Selenate reductase (2-demethylmenaquinone), periplasmatic | 2-Demethylmenaquinol 8 [cytosol] + selenate [periplasm] -> 2-Demethylmenaquinone 8 [cytosol] + H2O [periplasm] + selenite [periplasm] | several | - | - | -
Selenate reductase (Menaquinol), periplasmatic | Menaquinol 8 [cytosol] + selenate [periplasm] -> H2O [periplasm] + Menaquinone 8 [cytosol] + selenite [periplasm] | several | - | - | -
Nw 1689 Acyl Glucuronide beta-glucuronidase | H2O + Nw 1689 Acyl Glucuronide -> D-glucuronate + H+ + Nw 1689 (N-Dealkylated Safinamide) | cytosol | - | 1169384.3.1728_56.peg | -
Sulfathiazole Glucuronide beta-glucuronidase | H2O + Sulfathiazole Glucuronide -> D-glucuronate + Sulfathiazole | cytosol | - | 1169384.3.1728_56.peg | -
simvastatin-acyl-glucuronide beta-glucuronidase | H2O + simvastatin-acyl-glucuronide -> D-glucuronate + H+ + simvastatin dihydroxy acid form | cytosol | - | 1169384.3.1728_56.peg | -
2-Sulfamoylacetylphenol Glucuronide beta-glucuronidase | H2O + 2-Sulfamoylacetylphenol Glucuronide -> D-glucuronate + H+ + 2-Sulfamoylacetylphenol | cytosol | - | 1169384.3.1728_56.peg | -
SN38 glucuronide beta-glucuronidase | H2O + SN38 glucuronide -> D-glucuronate + H+ + SN-38 | cytosol | - | 1169384.3.1728_56.peg | -
Sulfinpyrazone Glucuronide beta-glucuronidase | H2O + Sulfinpyrazone Glucuronide -> D-glucuronate + Sulfinpyrazone | cytosol | - | 1169384.3.1728_56.peg | -
Sulfinpyrazone Sulfone Glucuronide beta-glucuronidase | H2O + Sulfinpyrazone Sulfone Glucuronide -> D-glucuronate + Sulfinpyrazone Sulfone | cytosol | - | 1169384.3.1728_56.peg | -
Sitagliptin M3 (Ether Glucuronide Conjugate Of A Hydroxylated Derivative) beta-glucuronidase | H2O + Sitagliptin M3 (Ether Glucuronide Conjugate Of A Hydroxylated Derivative) -> D-glucuronate + Sitagliptin | cytosol | - | 1169384.3.1728_56.peg | -
Sitagliptin M4 (N-Carbomyl Glucuronide Conjugate) beta-glucuronidase | H2O + H+ + Sitagliptin M4 (N-Carbomyl Glucuronide Conjugate) -> CO2 + D-glucuronate + Sitagliptin | cytosol | - | 1169384.3.1728_56.peg | -
S-4-Hydroxywarfarin Glucuronate beta-glucuronidase | S-4-Hydroxywarfarin Glucuronate + H2O -> S-4-Hydroxywarfarin + D-glucuronate + 2 H+ | cytosol | - | 1169384.3.1728_56.peg | -
S-6-Hydroxywarfarin Glucuronate beta-glucuronidase | S-6-Hydroxywarfarin Glucuronate + H2O -> S-6-Hydroxywarfarin + D-glucuronate + 2 H+ | cytosol | - | 1169384.3.1728_56.peg | -
N-(2-Methyl-3-Chlorophenyl)-Anthranilic Acid beta-glucuronidase | H2O + N-(2-Methyl-3-Chlorophenyl)-Anthranilic Acid -> D-glucuronate + H+ + Tolfenamic Acid | cytosol | - | 1169384.3.1728_56.peg | -
Troglitazone Glucuronide beta-glucuronidase | H2O + Troglitazone Glucuronide -> D-glucuronate + Troglitazone | cytosol | - | 1169384.3.1728_56.peg | -
NAD(P) transhydrogenase, periplasmatic | 2 H+ [periplasm] + NADH [cytosol] + NADP+ [cytosol] -> 2 H+ [cytosol] + NAD+ [cytosol] + NADPH [cytosol] | several | 1.6.1.1 | - | -
N-(2-Hydroxymethyl-3-Chlorophenyl)-Anthranilic Acid beta-glucuronidase | H2O + N-(2-Hydroxymethyl-3-Chlorophenyl)-Anthranilic Acid -> D-glucuronate + H+ + Tolfenamic Acid 2 | cytosol | - | 1169384.3.1728_56.peg | -
N-(2-Hydroxymethyl-3-Chloro-4-Hydroxyphenyl)-Anthranilic Acid beta-glucuronidase | H2O + N-(2-Hydroxymethyl-3-Chloro-4-Hydroxyphenyl)-Anthranilic Acid -> D-glucuronate + H+ + Tolfenamic Acid 2A | cytosol | - | 1169384.3.1728_56.peg | -
N-(2-Formyl-3-Chlorophenyl) Anthranilic Acid beta-glucuronidase | H2O + N-(2-Formyl-3-Chlorophenyl) Anthranilic Acid -> D-glucuronate + H+ + Tolfenamic Acid 3 | cytosol | - | 1169384.3.1728_56.peg | -
Tolfenamic Acid M4A beta-glucuronidase | H2O + Tolfenamic Acid M4A -> D-glucuronate + H+ + Tolfenamic Acid 1A | cytosol | - | 1169384.3.1728_56.peg | -
N-(2-Methyl-3- Chloro-4-Hydroxyphenyl)-Anthranilic Acid beta-glucuronidase | H2O + N-(2-Methyl-3- Chloro-4-Hydroxyphenyl)-Anthranilic Acid -> D-glucuronate + H+ + Tolfenamic Acid 1A | cytosol | - | 1169384.3.1728_56.peg | -
Tolfenamic Acid M5A beta-glucuronidase | H2O + Tolfenamic Acid M5A -> D-glucuronate + Tolfenamic Acid 1B | cytosol | - | 1169384.3.1728_56.peg | -
Tolfenamic Acid M5B beta-glucuronidase | H2O + Tolfenamic Acid M5B -> D-glucuronate + N-(2-Methyl-3-Chloro-5-Hydroxyphenyl)-Anthranilic Acid | cytosol | - | 1169384.3.1728_56.peg | -
N-(2-Methyl-3-Chloro-5-Hydroxyphenyl)-Anthranilic Acid beta-glucuronidase | H2O + N-(2-Methyl-3-Chloro-5-Hydroxyphenyl)-Anthranilic Acid -> D-glucuronate + H+ + Tolfenamic Acid 1B | cytosol | - | 1169384.3.1728_56.peg | -
N-(2-Carboxy-3-Chlorophenyl)-Anthranilic Acid beta-glucuronidase | H2O + N-(2-Carboxy-3-Chlorophenyl)-Anthranilic Acid -> D-glucuronate + H+ + Tolfenamic Acid 4 | cytosol | - | 1169384.3.1728_56.peg | -
N-(2-Methyl-3-Chloro-4-Metoxyphenyl)-Anthranilic Acid beta-glucuronidase | H2O + N-(2-Methyl-3-Chloro-4-Metoxyphenyl)-Anthranilic Acid -> D-glucuronate + H+ + Tolfenamic Acid 1X | cytosol | - | 1169384.3.1728_56.peg | -
Telmisartan Glucuronide beta-glucuronidase | H2O + Telmisartan Glucuronide -> D-glucuronate + H+ + Telmisartan | cytosol | - | 1169384.3.1728_56.peg | -
Tolcapone N-Acetyl Amino Glucuronide beta-glucuronidase | H2O + Tolcapone N-Acetyl Amino Glucuronide -> D-glucuronate + Tolcapone N-Acetyl Amino Metabolite | cytosol | - | 1169384.3.1728_56.peg | -
Tolcapone Amine Glucuronide beta-glucuronidase | H2O + Tolcapone Amine Glucuronide -> D-glucuronate + Tolcapone Amine Derivative | cytosol | - | 1169384.3.1728_56.peg | -
Tolcapone 3-Beta-D-Glucuronide beta-glucuronidase | H2O + Tolcapone 3-Beta-D-Glucuronide -> D-glucuronate + Tolcapone | cytosol | - | 1169384.3.1728_56.peg | -
Tempol 1-O-Glucuronide And 4-O-Glucoside beta-glucuronidase | H2O + Tempol 1-O-Glucuronide And 4-O-Glucoside -> D-glucuronate + H+ + Tempol 4-O-Glucoside | cytosol | - | 1169384.3.1728_56.peg | -
Tempol 4-O-Glucuronide beta-glucuronidase | H2O + Tempol 4-O-Glucuronide -> D-glucuronate + H+ + Tempol Hydroxylamine | cytosol | - | 1169384.3.1728_56.peg | -
thiomethyl-sulphoxide-acetaminophen-glucuronide beta-glucuronidase | H2O + thiomethyl-sulphoxide-acetaminophen-glucuronide -> D-glucuronate + thiomethyl-sulphoxide-conjugate-acetaminophen | cytosol | - | 1169384.3.1728_56.peg | -
Eltrombopag M3 (Glucuronide Conjugate) beta-glucuronidase | 2 S-Adenosyl-L-homocysteine + Eltrombopag M3 (Glucuronide Conjugate) + 4 H+ + 2 NADH -> 2 S-Adenosyl-L-methionine + D-glucuronate + 2 NAD+ + Sb-611855 (Intermediate Of M3) | cytosol | - | 1169384.3.1728_56.peg | -
glucuronide-conjugate of 3-methoxy-acetaminophen beta-glucuronidase | S-Adenosyl-L-methionine + glucuronide-conjugate of 3-methoxy-acetaminophen + H2O -> 3-methoxy-acetaminophen + S-Adenosyl-L-homocysteine + D-glucuronate + H+ | cytosol | - | 1169384.3.1728_56.peg | -